# Nitrotoluene degradation - Rhodococcus sp. P1Y
KEGG pathway rhop00633
Organism: Rhodococcus sp. P1Y (Prokaryotes > Bacteria > Actinomycetota > Rhodococcus)
Genes are placed on KEGG's reference pathway by orthology. The organism may not use every step.
Class: Metabolism > Xenobiotics biodegradation and metabolism

Reactions:
Trinitrotoluene => 4-Hydroxylamino-2,6-dinitrotoluene. Trinitrotoluene + 2 NADPH + 2 H+ <=> 4-Hydroxylamino-2,6-dinitrotoluene + 2 NADP+ + H2O (R08014, EC 1.-.-.-). Catalysed by N-ethylmaleimide reductase: D8W71_17735.
Trinitrotoluene => 4-Hydroxylamino-2,6-dinitrotoluene. Trinitrotoluene + 2 NADH + 2 H+ <=> 4-Hydroxylamino-2,6-dinitrotoluene + 2 NAD+ + H2O (R08017, EC 1.-.-.-). Catalysed by N-ethylmaleimide reductase: D8W71_17735.
Trinitrotoluene => 2-Hydroxylamino-4,6-dinitrotoluene. Trinitrotoluene + 2 NADH + 2 H+ <=> 2-Hydroxylamino-4,6-dinitrotoluene + 2 NAD+ + H2O (R08042, EC 1.-.-.-). Catalysed by N-ethylmaleimide reductase: D8W71_17735.
